One subsystem of AGORA2 Staphylococcus aureus M1320, a genome-scale metabolic model of Staphylococcus aureus M1320, version 2.01: 7 reactions and 7 genes.

1. 4-hydroxy-tetrahydrodipicolinate synthase
   L-Aspartate 4-semialdehyde + Pyruvate <-> 4-hydroxy-tetrahydrodipicolinate + H2O + H+  (cytosol)
   Genes: 1158486.3.885.peg

2. 4-hydroxy-tetrahydrodipicolinate reductase
   4-hydroxy-tetrahydrodipicolinate + H+ + NADH <-> H2O + NAD+ + 2,3,4,5-Tetrahydrodipicolinate  (cytosol)
   Genes: 1158486.3.886.peg

3. L,L-diaminopimelate aminotransferase (irreversible)
   L-glutamate + H2O + H+ + 2,3,4,5-Tetrahydrodipicolinate -> LL-2,6-Diaminoheptanedioate + 2-Oxoglutarate  (cytosol)
   Genes: 1158486.3.887.peg

4. diaminopimelate epimerase, EC 5.1.1.7
   LL-2,6-Diaminoheptanedioate <-> meso-2,6-Diaminoheptanedioate  (cytosol)
   Genes: U7Q_RS08535
   MetaNetX MNXR1432

5. diaminopimelate decarboxylase, EC 4.1.1.20
   meso-2,6-Diaminoheptanedioate + H+ -> CO2 + L-lysine  (cytosol)
   Genes: 1158486.3.1171_21.peg
   MetaNetX MNXR1430

6. lysine decarboxylase, EC 4.1.1.18
   H+ + L-lysine -> 1,5-Diaminopentane + CO2  (cytosol)
   Genes: U7Q_RS04040
   MetaNetX MNXR3346

7. N-acetyl-L,L-diaminopimelate deacetylase irreversible
   H2O + N6-Acetyl-LL-2,6-diaminoheptanedioate -> LL-2,6-Diaminoheptanedioate + Acetate  (cytosol)
   Genes: U7Q_RS08530

Subsystem: Lysine metabolism